One subsystem of Escherichia_8 (cgj-tang/MAMBO_MCMC_run), a genome-scale metabolic model of Escherichia coli O157:H7 str. EC4024: 14 reactions and 15 genes.
The model file names no subsystems; reactions are grouped by the subsystem or pathway that their identifiers have in BiGG, VMH, KEGG or MetaCyc, so a group may be only a fragment of its pathway.

reaction | equation | compartment | EC | gene rule | PMID
maltose glucohydrolase | H2O + Maltose → 2 D-Glucose | cytosol_0 | 3.2.1.20 | fig|444454.5.peg.4923 | -
Amylomaltase (maltotetraose) | Maltose + Maltotetraose ⇌ D-Glucose + Maltopentaose | cytosol_0 | 2.4.1.25, 2.4.1.8, 3.2.1.20 | fig|444454.5.peg.3333 | -
Amylomaltase (maltopentaose) | Maltose + Maltopentaose ⇌ D-Glucose + Maltohexaose | cytosol_0 | 2.4.1.25, 2.4.1.8, 3.2.1.20 | fig|444454.5.peg.3333 | -
alpha,alpha-Trehalose-6-phosphate phosphoglucohydrolase | H2O + Trehalose 6-phosphate ⇌ D-Glucose + D-glucose-6-phosphate | cytosol_0 | 3.2.1.122, 3.2.1.93 | fig|444454.5.peg.4309 | -
Amylomaltase (maltotriose) | Maltose + Amylotriose ⇌ D-Glucose + Maltotetraose | cytosol_0 | 2.4.1.25, 2.4.1.8, 3.2.1.20 | fig|444454.5.peg.3333 | -
alpha,alpha-Trehalose glucohydrolase | H2O + TRHL ⇌ 2 D-Glucose | cytosol_0 | 3.2.1.28 | (fig|444454.5.peg.3485) or (fig|444454.5.peg.3485) or ((fig|444454.5.peg.5603) or (fig|444454.5.peg.5604)) | -
Maltose alpha-D-glucosylmutase | Maltose ⇌ TRHL | cytosol_0 | 5.4.99.16 | fig|444454.5.peg.2835 | -
ATP alpha D glucose 1 phosphate adenylyltransferase | ATP + Glucose-1-phosphate ⇌ PPi + ADPglucose | cytosol_0 | 2.7.7.27 | unknown gene and (fig|444454.5.peg.3351) | -
cellobiose glucohydrolase | H2O + CELB → 2 beta-D-Glucose | cytosol_0 | 3.2.1.21 | fig|444454.5.peg.1935 | -
Trehalose-6-phosphate phosphohydrolase | H2O + Trehalose 6-phosphate → Phosphate + TRHL | cytosol_0 | 3.1.3.12 | fig|444454.5.peg.1368 | -
3 phospho D glyceroyl phosphate alpha D glucose 1 phosphate 6 phosphotransferase | H+ + Glucose-1-phosphate + 1,3-Bisphospho-D-glycerate ⇌ 3-Phosphoglycerate + alpha-D-glucose-1,6-biphosphate | cytosol_0 | 2.7.1.106 | fig|444454.5.peg.3945 | -
beta-D-Glucose 1-phosphate 1,6-phosphomutase | beta-D-Glucose 1-phosphate ⇌ beta-D-Glucose 6-phosphate | cytosol_0 | 5.4.2.6 | (fig|444454.5.peg.295) or (fig|444454.5.peg.295) | -
Maltose-6'-phosphate 6-phosphoglucohydrolase | H2O + maltose-6-phosphate → D-Glucose + D-glucose-6-phosphate | cytosol_0 | 3.2.1.122 | (fig|444454.5.peg.3711) or (fig|444454.5.peg.699) | -
GTP:alpha-D-glucose-1-phosphate guanylyltransferase | GTP + Glucose-1-phosphate ⇌ PPi + GDP-glucose | cytosol_0 | 2.7.7.34 | fig|444454.5.peg.5499 | -

Subsystem: Starch and sucrose metabolism